Alternate Carbon and Nitrogen source, Nucleotide Metabolism in an organism or community that the file does not name
Subsystem of CP050291 (sDiegoMart/coralme), a genome-scale metabolic model of an organism or community that the file does not name. It holds 4 reactions and 4 genes.
The model file names no subsystems; reactions are grouped by the subsystem or pathway that their identifiers have in BiGG, VMH, KEGG or MetaCyc, so a group may be only a fragment of its pathway.

- H2O + O2 + Urate → Hydrogen peroxide + H+ + 5-Hydroxyisourate in the cytosol. Urate oxidase (EC 1.7.3.3), encoded by G_PA14_34050 [HAV28_12655].
- H2O + 5-Hydroxyisourate ⇌ 5-Hydroxy-2-oxo-4-ureido-2,5-dihydro-1H-imidazole-5-carboxylate in the cytosol. Hydroxyisourate hydrolase (EC 3.5.2.17), encoded by G_PA14_44820 [HAV28_07965].
- H+ + 5-Hydroxy-2-oxo-4-ureido-2,5-dihydro-1H-imidazole-5-carboxylate → CO2 + Allantoin in the cytosol. 2 oxo 4 hydroxy 4 carboxy 5 ureidoimidazoline decarboxylase  alltn R producing, encoded by G_PA_s0001 [PA_s0001].
- H+ + 5-Hydroxy-2-oxo-4-ureido-2,5-dihydro-1H-imidazole-5-carboxylate → CO2 + Allantoin in the cytosol. 5-Hydroxy-2-oxo-4-ureido-2,5-dihydro-1H-imidazole-5-carboxylate decarboxylase, spontaneous, encoded by G_PA14_44840 [HAV28_07955].

Genes: G_PA14_34050, G_PA14_44820, G_PA_s0001, G_PA14_44840